AAA028E20 (joshamilton/Hamilton_acI_2017): Peptidoglycan biosynthesis
Organism: an organism or community that the file does not name
4 reactions and 2 genes.
The model file names no subsystems; reactions are grouped by the subsystem or pathway that their identifiers have in BiGG, VMH, KEGG or MetaCyc, so a group may be only a fragment of its pathway.

1. UDPMurAc(oyl-L-Ala-D-gamma-Glu-L-Lys-D-Ala-D-Ala):undecaprenyl- (rxn03904_c), EC 2.7.8.13
   Undecaprenylphosphate + UDP-N-acetylmuramoyl-L-alanyl-D-glutamyl-6-carboxy-L-lysyl-D-alanyl- D-alanine <=> UMP + Undecaprenyl-diphospho-N-acetylmuramoyl-L-alanyl-D-glutamyl-meso-2-6-diaminopimeloyl-D-alanyl-D-alanine  (cytosol)
   Genes: AAA028E20_CDS_1147

2. UDPMurAc(oyl-L-Ala-D-gamma-Glu-L-Lys-D-Ala-D-Ala):undecaprenyl- (rxn03903_c), EC 2.7.8.13
   Undecaprenylphosphate + UDPMurAc(oyl-L-Ala-D-gamma-Glu-L-Lys-D-Ala-D-Ala) <=> UMP + MurAc(oyl-L-Ala-D-gamma-Glu-L-Lys-D-Ala-D-Ala)-diphospho- undecaprenol  (cytosol)
   Genes: AAA028E20_CDS_1147

3. UDP-N-acetylglucosamine-N-acetylmuramyl-(pentapeptide)pyrophosphoryl-undecaprenol N-acetylglucosamine transferase (rxn03933_c), EC 2.4.1.227
   UDP-N-acetylglucosamine + MurAc(oyl-L-Ala-D-gamma-Glu-L-Lys-D-Ala-D-Ala)-diphospho- undecaprenol <=> UDP + Undecaprenyl-diphospho-N-acetylmuramoyl-(N-acetylglucosamine)-L-alanyl-gamma-D-glutamyl-L-lysyl-D-alanyl-D-alanine  (cytosol)
   Genes: AAA028E20_CDS_1150

4. UDP-N-acetylglucosamine-N-acetylmuramyl-(pentapeptide)pyrophosphoryl-undecaprenol N-acetylglucosamine transferase (rxn03408_c), EC 2.4.1.227
   UDP-N-acetylglucosamine + Undecaprenyl-diphospho-N-acetylmuramoyl-L-alanyl-D-glutamyl-meso-2-6-diaminopimeloyl-D-alanyl-D-alanine <=> UDP + Undecaprenyl-diphospho-N-acetylmuramoyl--N-acetylglucosamine-L-ala-D-glu-meso-2-6-diaminopimeloyl-D-ala-D-ala  (cytosol)
   Genes: AAA028E20_CDS_1150

Genes: AAA028E20_CDS_1150, AAA028E20_CDS_1147